GLYOXYLATE AND DICARBOXYLATE METABOLISM in an organism or community that the file does not name
Subsystem of reduced_model_S27 (LewisLabUCSD/iCHO3K), a genome-scale metabolic model of an organism or community that the file does not name. It holds 12 reactions and 30 genes.

1. glyoxylate oxidase
   h2o + NAD+ + glyoxylate → 2 H+ + NADH + oxalate  (cytosol)
   Genes: Ldha or Ldhb or Uevld or LOC100751672

2. Glycolate dehydrogenase (NADP), EC 1.1.1.79
   H+ + NADPH + glyoxylate → NADP+ + glycolate c2h3o3  (cytosol)
   Genes: Grhpr

3. Glycolate dehydrogenase (NADP), mitochondrial, EC 1.1.1.79
   glyoxylate + H+ + NADPH → NADP+ + glycolate c2h3o3  (mitochondrion)

4. hydroxypyruvate decarboxylase, mitochondria, EC 4.1.1.40
   H+ + hydroxypyruvate → co2 + glycolaldehyde  (mitochondrion)

5. Glycolaldehyde dehydrogenase, mitochondrial, EC 1.2.1.21
   h2o + NAD+ + glycolaldehyde → 2 H+ + NADH + glycolate c2h3o3  (mitochondrion)
   Genes: Aldh7a1 or Aldh1b1 or Aldh2 or Aldh4a1 or Aldh5a1 or Aldh6a1

6. hydroxypyruvate reductase (NADH)
   H+ + NADH + hydroxypyruvate → NAD+ + (s)-glycerate  (cytosol)
   Genes: Grhpr or Ldhb or Ldha or LOC100770821

7. hydroxypyruvate reductase (NADH), EC 1.1.1.26, 1.1.1.29, 1.1.1.81
   H+ + NADH + hydroxypyruvate → NAD+ + d-glycerate  (cytosol)
   Genes: Grhpr or Ldhb or Ldha or LOC100770821

8. glycerate kinase, EC 2.7.1.165, 2.7.1.31
   atp c10h12n5o13p3 + d-glycerate → H+ + adp c10h12n5o10p2 + d-glycerate 2-phosphate  (cytosol)
   Genes: Glyctk

9. Hydroxypyruvate reductase (NADPH), EC 1.1.1, 1.1.1.79, 1.1.1.81
   H+ + NADPH + hydroxypyruvate → NADP+ + d-glycerate  (cytosol)
   Genes: Grhpr

10. ketohexokinase (D-xylulose)
   atp c10h12n5o13p3 + d-xylulose → H+ + adp c10h12n5o10p2 + d-xylulose 1-phosphate  (cytosol)
   Genes: Khk

11. D-Fructose 1-phosphate D-glyceraldehyde-3-phosphate-lyase, EC 4.1.2.19
   d-xylulose 1-phosphate ⇌ dihydroxyacetone phosphate + glycolaldehyde  (cytosol)
   Genes: Aldoa or Aldoc or Aldob or LOC100753853

12. Glycolaldehyde dehydrogenase, EC 1.2.1.21
   h2o + NAD+ + glycolaldehyde → 2 H+ + NADH + glycolate c2h3o3  (cytosol)
   Genes: Aldh1a3 or LOC100755596 or LOC100761706 or LOC100768654 or LOC100757658 or LOC100757371 or LOC100768367 or Aldh7a1 or Aldh9a1 or Aldh3b2 or Aldh1a2 or LOC100756470 or Aldh8a1

Genes: Aldoa, Aldoc, Aldob, LOC100753853, Aldh1a3, LOC100755596, LOC100761706, LOC100768654, LOC100757658, LOC100757371, LOC100768367, Aldh7a1, Aldh9a1, Aldh3b2, Aldh1a2, LOC100756470, Aldh8a1, Aldh1b1, Aldh2, Aldh4a1, Aldh5a1, Aldh6a1, Ldha, Ldhb, Uevld, LOC100751672, Glyctk, Grhpr, LOC100770821, Khk